One subsystem of 199.248 (emmamglass/ProbioticsAndWomensHealth), a genome-scale metabolic model of Campylobacter concisus: 4 reactions and 4 genes.
The model file names no subsystems; reactions are grouped by the subsystem or pathway that their identifiers have in BiGG, VMH, KEGG or MetaCyc, so a group may be only a fragment of its pathway.
The model names genes by KEGG entries, such as lan:Lacal_0669. These are probably homologs, not this organism's own genes.

1. maltose glucohydrolase, EC 3.2.1.20
   Maltose + H2O ⇌ 2 ALPHA-D-GLUCOSE  (cytosol)
   Genes: lan:Lacal_0669

2. R06088, EC 3.2.1.20, 3.2.1.26, 3.2.1.48
   H2O + Sucrose ⇌ FRUCTOSE + ALPHA-D-GLUCOSE  (cytosol)
   Genes: lan:Lacal_0669

3. UDP glucuronic epimerase, EC 5.1.3.6
   UDPglucuronate ⇌ UDPgalacturonate  (cytosol)
   Genes: deo:CAY53_10930 or ccoc:CCON33237_1479

4. Ctp:Alpha-D-Glucose-1-Phosphate Cytidylyltransferase, EC 2.7.7.33
   CTP + Glucose-1-phosphate ⇌ CDP-glucose + PPi  (cytosol)
   Genes: ccoc:CCON33237_0119

Genes: lan:Lacal_0669, deo:CAY53_10930, ccoc:CCON33237_1479, ccoc:CCON33237_0119

Subsystem: Starch and sucrose metabolism